Methylococcus_capsulatus_Bath-GEM_v1.0 (mishakula-group/Dechloromonas_agitata_GSM): Transport, Outer Membrane Porin
Organism: Methylococcus capsulatus str. Bath
33 reactions.
The model file names no subsystems; reactions are grouped by the subsystem or pathway that their identifiers have in BiGG, VMH, KEGG or MetaCyc, so a group may be only a fragment of its pathway.

1. adenine transport via diffusion (extracellular to periplasm) (ADEtex)
   adenine [extracellular] <-> adenine [periplasm]

2. Arsenite transport via diffusion (extracellular to periplasm) (ASO3tex)
   Arsenite [extracellular] <-> Arsenite [periplasm]

3. Ca(2+) transport via diffusion (extracellular to periplasm) (CA2tex), EC 3.6.3.8
   Ca(2+) [extracellular] <-> Ca(2+) [periplasm]

4. Cadmium transport via diffusion (extracellular to periplasm) (CD2tex)
   Cadmium [extracellular] <-> Cadmium [periplasm]

5. Cl(-) transport via diffusion (extracellular to periplasm) (CLtex)
   Cl(-) [extracellular] <-> Cl(-) [periplasm]

6. Co(2+) transport via diffusion (extracellular to periplasm) (COBALT2tex)
   Co(2+) [extracellular] <-> Co(2+) [periplasm]

7. Cu2+ transport via diffusion (extracellular to periplasm) (CU2tex)
   Cu2+ [extracellular] <-> Cu2+ [periplasm]

8. formaldehyde transport via diffusion (extracellular to periplasm) (FALDtex)
   formaldehyde [extracellular] <-> formaldehyde [periplasm]

9. fe2_p transport via diffusion (extracellular to periplasm) (FE2tex)
   fe2_p [extracellular] <-> Fe2+ [periplasm]

10. fumarate(2-) transport via diffusion (extracellular to periplasm) (FUMtex)
   fumarate(2-) [extracellular] <-> fumarate(2-) [periplasm]

11. Glycerol transport via diffusion (extracellular to periplasm) (GLYCtex)
   Glycerol [extracellular] <-> Glycerol [periplasm]

12. H2O transport via diffusion (extracellular to periplasm) (H2Otex)
   H2O [extracellular] <-> H2O [periplasm]

13. H(+) transport via diffusion (extracellular to periplasm) (Htex)
   H(+) [extracellular] <-> H(+) [periplasm]

14. K(+) transport via diffusion (extracellular to periplasm) (Ktex)
   K(+) [extracellular] <-> K(+) [periplasm]

15. methanol transport via diffusion (extracellular to periplasm) (MEOHtex)
   methanol [extracellular] <-> methanol [periplasm]

16. Mg(2+) transport via diffusion (extracellular to periplasm) (MG2tex)
   Mg(2+) [extracellular] <-> Mg(2+) [periplasm]

17. dinitrogen oxide transport via diffusion (extracellular to periplasm) (N2Otex)
   dinitrogen oxide [extracellular] <-> dinitrogen oxide [periplasm]

18. Ammonium transport via diffusion (extracellular to periplasm) (NH4tex)
   Ammonium [extracellular] <-> Ammonium [periplasm]

19. Nickel transport via diffusion (extracellular to periplasm) (NI2tex)
   Nickel [extracellular] <-> Nickel [periplasm]

20. nitrite transport via diffusion (extracellular to periplasm) (NO2tex)
   nitrite [extracellular] <-> nitrite [periplasm]

21. Diffusion of Nitrate between Extracellular and Periplasm (NO3tex)
   Nitrate [extracellular] -> nitrate [periplasm]

22. nitric oxide transport via diffusion (extracellular to periplasm) (NOtex)
   nitric oxide [extracellular] <-> nitric oxide [periplasm]

23. dioxygen transport via diffusion (extracellular to periplasm) (O2tex)
   dioxygen [extracellular] <-> dioxygen [periplasm]

24. orotate transport via diffusion (extracellular to periplasm) (OROTtex)
   orotate [extracellular] <-> orotate [periplasm]

25. phosphate transport via diffusion (extracellular to periplasm) (PItex)
   phosphate [extracellular] <-> phosphate [periplasm]

26. putrescine transport via diffusion (extracellular to periplasm) (PTRCtex)
   putrescine [extracellular] <-> putrescine [periplasm]

27. pyruvate transport via diffusion (extracellular to periplasm) (PYRtex)
   pyruvate [extracellular] <-> pyruvate [periplasm]

28. sulfate transport via diffusion (extracellular to periplasm) (SO4tex)
   sulfate [extracellular] <-> sulfate [periplasm]

29. spermidine(3+) transport via diffusion (extracellular to periplasm) (SPMDtex)
   spermidine(3+) [extracellular] <-> spermidine(3+) [periplasm]

30. succinate(2-) transport via diffusion (extracellular to periplasm) (SUCCtex)
   succinate(2-) [extracellular] <-> succinate(2-) [periplasm]

31. trioxidosulfanidosulfate(1-) transport via diffusion (extracellular to periplasm) (TSULtex)
   trioxidosulfanidosulfate(1-) [extracellular] <-> trioxidosulfanidosulfate(1-) [periplasm]

32. urea_c transport via diffusion (extracellular to periplasm) (UREAtex)
   urea_c [extracellular] <-> urea_c [periplasm]

33. 9H-xanthine transport via diffusion (extracellular to periplasm) (XANtex)
   9H-xanthine [extracellular] <-> 9H-xanthine [periplasm]